One subsystem of filtered-Reactions.tbl (DriesClose/Validation-PaRMMoSaHN), a genome-scale metabolic model of an organism or community that the file does not name: 4 reactions and 6 genes.

1. L-Tryptophan:2-oxoglutarate aminotransferase, EC 2.6.1.1, 2.6.1.57, 2.6.1.27
   2-Oxoglutarate + L-Tryptophan <=> L-Glutamate + Indolepyruvate  (cytosol)
   Genes: HFBJIN_21080 or HFBJIN_22180

2. L-Phenylalanine:2-oxoglutarate aminotransferase, EC 2.6.1.1, 2.6.1.57, 2.6.1.27
   2-Oxoglutarate + L-Phenylalanine <=> L-Glutamate + Phenylpyruvate  (cytosol)
   Genes: HFBJIN_21080 or HFBJIN_22180

3. 5-Hydroxy-L-tryptophan:2-oxoglutarate aminotransferase, EC 2.6.1.1, 2.6.1.57, 2.6.1.27
   2-Oxoglutarate + 5-Hydroxy-L-tryptophan <=> L-Glutamate + 5-Hydroxyindolepyruvate  (cytosol)
   Genes: HFBJIN_21080 or HFBJIN_22180

4. Phenylacetaldehyde:NAD+ oxidoreductase, EC 1.2.1.5
   H2O + NAD + alpha-Tolualdehyde <=> H+ + NADH + PACT  (cytosol)
   Genes: HFBJIN_04055 or HFBJIN_11770 or HFBJIN_13430 or HFBJIN_25270

Genes: HFBJIN_21080, HFBJIN_22180, HFBJIN_04055, HFBJIN_11770, HFBJIN_13430, HFBJIN_25270

Subsystem: L-phenylalanine degradation II (anaerobic)